Gut microbiome atlas model msp_0639: Reactions with no subsystem (part 1 of 3)
Organism: Faecalibacterium prausnitzii 6 (metagenomic species pangenome msp_0639)
434 reactions.

- Phosphate + PPi => H2O + Triphosphate in the cytosol. Triphosphate phosphohydrolase (EC 3.6.1.25, 3.6.1.1), no gene assigned.
- ADP + H+ + Triphosphate => ATP + PPi in the cytosol. ATP:polyphosphate phosphotransferase (EC 2.7.4.1), no gene assigned.
- AMP + H+ + Triphosphate <=> ADP + PPi in the cytosol. adenylate kinase (Inorganic triphosphate) (EC 2.7.4.3), no gene assigned.
- ATP + D-Fructose => ADP + D-fructose-6-phosphate in the cytosol. ATP:D-fructose 6-phosphotransferase (EC 2.7.1.1, 2.7.1.4), no gene assigned.
- PPi + D-fructose-6-phosphate => Phosphate + H+ + D-fructose-1,6-bisphosphate in the cytosol. Pyrophosphate:D-fructose-6-phosphate 1-phosphotransferase (EC 2.7.1.90), no gene assigned.
- CTP + D-fructose-6-phosphate => CDP + D-fructose-1,6-bisphosphate in the cytosol. CTP:D-fructose-6-phosphate 1-phosphotransferase (EC 2.7.1.11), no gene assigned.
- Phosphoenolpyruvate + CDP => Pyruvate + CTP in the cytosol. CTP:pyruvate O2-phosphotransferase (EC 2.7.1.40), no gene assigned.
- H2O + Cystathionine <=> NH3 + Pyruvate + Homocysteine in the cytosol. Cystathionine L-homocysteine-lyase (deaminating) (EC 4.4.1.8), no gene assigned.
- TPP + ALCTT <=> Pyruvate + 2-Hydroxyethyl-ThPP in the cytosol. 2-Acetolactate pyruvate-lyase (carboxylating) (EC 2.2.1.6), no gene assigned.
- CoA + Pyruvate + Oxidizedferredoxin => CO2 + Acetyl-CoA + H+ + Reducedferredoxin in the cytosol. rxn05938 (EC 1.2.7.1), no gene assigned.
- Acetyl-CoA + Maltose => CoA + Acetyl-maltose in the cytosol. Acetyl-CoA:maltose O-acetyltransferase (EC 2.3.1.79), no gene assigned.
- Acetyl-CoA + 2-Deoxystreptamine antibiotic => CoA + N3'-Acetyl-2-deoxystreptamine antibiotic in the cytosol. Acetyl-CoA:2-deoxystreptamine-antibiotic N3'-acetyltransferase (EC 2.3.1.81), no gene assigned.
- Acetyl-CoA + Carboxybiotin-carboxyl-carrier protein => Malonyl-CoA + Holo-[carboxylase] in the cytosol. Acetyl-CoA:carbon-dioxide ligase (ADP-forming) (EC 6.4.1.2), no gene assigned.
- 54.613 H2O + 59.98 ATP + 0.001787 NAD + 4.5e-05 NADH + 0.000335 NADPH + 0.000112 NADP + 0.000168 CoA + 0.01128 NH3 + 0.000223 FAD + 0.000223 Pyridoxal phosphate + 0.000223 S-Adenosyl-L-methionine + 0.000279 Acetyl-CoA + 0.2557 L-Glutamate + 0.000223 Heme + 0.003008 Mn2+ + 0.5953 Glycine + 0.003008 Zn2+ + 0.4991 L-Alanine + 0.2091 GTP + 0.3334 L-Lysine + 0.2342 L-Aspartate + 0.000223 GSH + 0.00376 Sulfate + 0.2874 L-Arginine + 0.1298 CTP + 0.2557 L-Glutamine + 0.2097 L-Serine + 0.000223 TPP + 0.003008 Cu2+ + 0.1493 L-Methionine + 0.1401 UTP + 0.004512 Ca2+ + 0.05523 L-Tryptophan + 0.18 L-Phenylalanine + 0.134 L-Tyrosine + 3.1e-05 Malonyl-CoA + 9.8e-05 Succinyl-CoA + 0.08899 L-Cysteine + 0.000223 Tetrahydrofolate + 0.004512 Cl- + 0.4378 L-Leucine + 0.02481 dATP + 0.03327 Putrescine + 0.0921 L-Histidine + 0.000223 5-10-Methylenetetrahydrofolate + 0.2148 L-Proline + 0.2342 L-Asparagine + 0.003008 Co2+ + 0.4119 L-Valine + 0.2465 L-Threonine + 0.000223 10-Formyltetrahydrofolate + 0.000223 Chorismate + 0.000223 Riboflavin + 0.02561 dGTP + 0.007519 Mg + 0.006744 Spermidine + 0.2823 L-Isoleucine + 0.000223 5-Methyltetrahydrofolate + 0.02561 dCTP + 0.02481 TTP + 0.000223 Siroheme + 5.5e-05 Bactoprenyl diphosphate + 0.006767 Fe2+ + 0.006767 fe3 + 0.001345 two linked disacharide tripeptide murein units (uncrosslinked, middle of chain) + 0.000605 two disacharide linked murein units, tripeptide crosslinked tetrapeptide (A2pm->D-ala) (middle of chain) + 0.005381 two linked disacharide tetrapeptide murein units (uncrosslinked, middle of chain) + 0.005448 two disacharide linked murein units, tetrapeptide corsslinked tetrapeptide (A2pm->D-ala) (middle of chain) + 0.000673 three disacharide linked murein units (tetrapeptide crosslinked tetrapeptide (A2pm->D-ala) & tetrapeptide corsslinked tetrapeptide (A2pm->D-ala)) (middle of chain) => 59.81 ADP + 58.8062 Phosphate + 0.7498 PPi + 59.81 H+ + Biomass in the cytosol. Biomass_Bacteria, no gene assigned.
- Acetyl-CoA + D-Glucose => CoA + 6-Acetyl-D-glucose in the cytosol. D-glucose O-acetyltransferase (EC 2.3.1.79), no gene assigned.
- Acetyl-CoA + Phosphinothricin <=> CoA + N-Acetylphinothricin in the cytosol. acetyl-CoA:phosphinothricin N-acetyltransferase (EC 2.3.1.183), no gene assigned.
- 2 L-Glutamate + Oxidizedferredoxin <=> 2-Oxoglutarate + L-Glutamine + 2 H+ + Reducedferredoxin in the cytosol. L-Glutamate:ferredoxin oxidoreductase (transaminating) (EC 1.4.7.1), no gene assigned.
- 2-Oxoglutarate + 4-Hydroxy-L-glutamate <=> L-Glutamate + 4-Hydroxy-2-oxoglutarate in the cytosol. 4-Hydroxy-L-glutamate:2-oxoglutarate aminotransferase (EC 2.6.1.23, 2.6.1.1), no gene assigned.
- ATP + L-Glutamate + 10-Formyltetrahydrofolate => ADP + Phosphate + H+ + 10-Formyl-THF-L-glutamate in the cytosol. 10-Formyltetrahydrofolate:L-glutamate ligase (ADP-forming) (EC 6.3.2.12, 6.3.2.17), no gene assigned.
- ATP + L-Glutamate + 10-Formyl-THF-L-glutamate => ADP + Phosphate + H+ + 10-Formyl-THF-polyglutamate in the cytosol. 10-Formyltetrahydrofolyl L-glutamate:L-glutamate gamma-ligase (EC 6.3.2.17), no gene assigned.
- 2-Oxoglutarate + D-Lysine <=> L-Glutamate + 2-Oxo-6-aminocaproate in the cytosol. D-Lysine:2-oxoglutarate aminotransferase (EC 2.6.1.21), no gene assigned.
- NADH + 2-Oxoglutarate + H+ => NAD + 2-Hydroxyglutarate in the cytosol. rxn11732 (EC 1.1.1.95), no gene assigned.
- NADP + H+ + Reducedferredoxin <=> NADPH + Oxidizedferredoxin in the cytosol. Ferredoxin:NADP+ oxidoreductase (EC 1.18.1.2), no gene assigned.
- 2 Oxidizedferredoxin + H2 => 2 H+ + 2 Reducedferredoxin in the cytosol. Reduced ferredoxin:H+ oxidoreductase (EC 1.12.7.2), no gene assigned.
- CoA + 2-Oxobutyrate + Oxidizedferredoxin <=> CO2 + H+ + Propionyl-CoA + Reducedferredoxin in the cytosol. 2-oxobutanoate:ferredoxin 2-oxidoreductase (CoA-propionylating) (EC 1.2.7.1, 1.2.7.2), no gene assigned.
- CO2 + H+ + S-2-(Indol-3-yl)acetyl-CoA + Reducedferredoxin => CoA + Indolepyruvate + Oxidizedferredoxin in the cytosol. 3-(indol-3-yl)pyruvate:ferredoxin oxidoreductase (EC 1.2.7.8), no gene assigned.
- Pyruvate + H+ + Protein N-pros-phosphohistidine => Phosphoenolpyruvate + Protein histidine in the cytosol. Phosphoenolpyruvate:protein-L-histidine N-pros-phosphotransferase (EC 2.7.3.9), no gene assigned.
- UDP + Phosphoenolpyruvate => Pyruvate + UTP in the cytosol. UTP:pyruvate O2-phosphotransferase (EC 2.7.1.40), no gene assigned.
- CoA + Pyruvate + FMN + H+ => CO2 + Acetyl-CoA + FMNH2 in the cytosol. PDH2 (EC 1.2.7.1), no gene assigned.
- 5-10-Methylenetetrahydrofolate + dUMP + FMNH2 <=> FMN + Tetrahydrofolate + dTMP in the cytosol. TMDSf (EC 2.1.1.45), no gene assigned.
- NAD + Tetrahydrofolate => NADH + 3 H+ + Folate in the cytosol. 5,6,7,8-Tetrahydrofolate:NAD+ oxidoreductase (EC 1.5.1.3), no gene assigned.
- NADP + Tetrahydrofolate => NADPH + 3 H+ + Folate in the cytosol. 5,6,7,8-Tetrahydrofolate:NADP+ oxidoreductase (EC 1.5.1.3), no gene assigned.
- Pyruvate + dCTP <=> Phosphoenolpyruvate + dCDP in the cytosol. rxn90004 (EC 2.7.1.40), no gene assigned.
- Phosphoenolpyruvate + IDP => Pyruvate + ITP in the cytosol. ITP:pyruvate O2-phosphotransferase (EC 2.7.1.40), no gene assigned.
- Pyruvate + TTP <=> Phosphoenolpyruvate + dTDP in the cytosol. rxn90005 (EC 2.7.1.40), no gene assigned.
- ITP + D-fructose-6-phosphate => IDP + D-fructose-1,6-bisphosphate in the cytosol. ITP:D-fructose-6-phosphate 1-phosphotransferase (EC 2.7.1.11), no gene assigned.
- AMP + ITP <=> ADP + IDP in the cytosol. adentylate kinase (ITP) (EC 2.7.4.3), no gene assigned.
- ITP + Sedoheptulose7-phosphate => IDP + Sedoheptulose 1,7-bisphosphate in the cytosol. ITP:Sedoheptulose 7-phosphate 1-phosphotransferase (EC 2.7.1.11), no gene assigned.
- UTP + D-fructose-6-phosphate => UDP + D-fructose-1,6-bisphosphate in the cytosol. UTP:D-fructose-6-phosphate 1-phosphotransferase (EC 2.7.1.11), no gene assigned.
- UTP + Sedoheptulose7-phosphate => UDP + Sedoheptulose 1,7-bisphosphate in the cytosol. UTP:Sedoheptulose 7-phosphate 1-phosphotransferase (EC 2.7.1.11), no gene assigned.
- UTP + N-Acetyl-D-glucosamine1-phosphate <=> PPi + UDP-N-acetyl-D-galactosamine in the cytosol. UDP-N-acetylglucosamine diphosphorylase (EC 2.7.7.23), no gene assigned.
- H2O + UDP-N-acetyl-D-galactosamine => UMP + N-Acetyl-D-galactosamine 1-phosphate in the cytosol. UDP-N-acetyl-D-galactosamine pyrophosphohydrolase (periplasm) (EC 3.6.1.45), no gene assigned.
- Undecaprenylphosphate + UDP-N-acetylmuramoyl-L-alanyl-D-glutamyl-L-lysyl-D-alanyl-D-alanine <=> UMP + N-acetylmuramoyl-L-alanyl-D-glutamyl-L-lysyl-D-alanyl-D-alanine-diphosphoundecaprenol in the cytosol. UDPMurAc(oyl-L-Ala-D-gamma-Glu-L-Lys-D-Ala-D-Ala):undecaprenyl- (EC 2.7.8.13), no gene assigned.
- UDP-N-acetylglucosamine + N-acetylmuramoyl-L-alanyl-D-glutamyl-L-lysyl-D-alanyl-D-alanine-diphosphoundecaprenol <=> UDP + Undecaprenyl-diphospho-N-acetylmuramoyl-(N-acetylglucosamine)-L-alanyl-D-glutamyl-L-lysyl-D-alanyl-D-alanine in the cytosol. UDP-N-acetylglucosamine-N-acetylmuramyl-(pentapeptide)pyrophosphoryl-undecaprenol N-acetylglucosamine transferase (EC 2.4.1.227), no gene assigned.
- ATP + NH3 + Undecaprenyl-diphospho-N-acetylmuramoyl-(N-acetylglucosamine)-L-alanyl-D-glutamyl-L-lysyl-D-alanyl-D-alanine => ADP + Phosphate + H+ + Undecaprenyl-diphospho-N-acetylmuramoyl-(N-acetylglucosamine)-L-alanyl-D-glutaminyl-L-lysyl-D-alanyl-D-alanine in the cytosol. Undecaprenyl-diphospho-N-acetylmuramoyl-(N-acetylglucosamine)- (EC 6.3.1.2), no gene assigned.
- H2O + N-Acetyl-D-galactosamine 1-phosphate => Phosphate + H+ + N-Acetyl-D-chondrosamine in the cytosol. N-acetyl-D-galactosamine 1-phosphatase (periplasm) (EC 3.1.3.10), no gene assigned.
- 2-Oxobutyrate + 2-Hydroxyethyl-ThPP => TPP + 2-Aceto-2-hydroxybutanoate in the cytosol. (S)-2-Aceto-2-hydroxybutanoate pyruvate-lyase (carboxylating) (EC 2.2.1.6), no gene assigned.
- TPP + D-Xylulose5-phosphate <=> Glyceraldehyde3-phosphate + 2-(1,2-Dihydroxyethyl)-TPP in the cytosol. D-xylulose-5-phosphate:thiamin diphosphate (EC 2.2.1.1, 2.2.1.3), no gene assigned.
- TPP + Sedoheptulose7-phosphate <=> ribose-5-phosphate + 2-(1,2-Dihydroxyethyl)-TPP in the cytosol. D-Sedoheptulose-7-phosphate:thiamin diphosphate (EC 2.2.1.1), no gene assigned.
- 2 H2O + TPP => 2 Phosphate + 2 H+ + Thiamin in the cytosol. thiamin diphosphatase, extracellular (EC 3.1.3.2), no gene assigned.
- CTP + Sedoheptulose7-phosphate => CDP + Sedoheptulose 1,7-bisphosphate in the cytosol. CTP:Sedoheptulose 7-phosphate 1-phosphotransferase (EC 2.7.1.11), no gene assigned.
- CTP + 1,2-didodecanoyl-sn-glycerol 3-phosphate <=> PPi + CDP-1,2-didodecanoylglycerol in the cytosol. CDP-diacylglycerol synthetase (n-C12:0) (EC 2.7.7.41), no gene assigned.
- Glycerol-3-phosphate + CDP-1,2-didodecanoylglycerol <=> CMP + Phosphatidylglycerophosphate didodecanoyl in the cytosol. Phosphatidylglycerol synthase (n-C12:0) (EC 2.7.8.5), no gene assigned.
- H2O + Phosphatidylglycerophosphate didodecanoyl => Phosphate + H+ + Phosphatidylglycerol didodecanoyl in the cytosol. phosphatidylglycerol phosphate phosphatase (n-C14:0) (EC 3.1.3.27), no gene assigned.
- CTP + 1,2-ditetradecanoyl-sn-glycerol 3-phosphate <=> PPi + CDP-1,2-ditetradecanoylglycerol in the cytosol. CDP-diacylglycerol synthetase (n-C14:0) (EC 2.7.7.41), no gene assigned.
- Glycerol-3-phosphate + CDP-1,2-ditetradecanoylglycerol <=> CMP + Phosphatidylglycerophosphate ditetradecanoyl in the cytosol. Phosphatidylglycerol synthase (n-C14:0) (EC 2.7.8.5), no gene assigned.
- H2O + Phosphatidylglycerophosphate ditetradecanoyl => Phosphate + H+ + Phosphatidylglycerol ditetradecanoyl in the cytosol. phosphatidylglycerol phosphate phosphatase (n-C14:0) (EC 3.1.3.27), no gene assigned.
- CTP + 1,2-ditetradec-7-enoyl-sn-glycerol 3-phosphate <=> PPi + CDP-1,2-ditetradec-7-enoylglycerol in the cytosol. CDP-diacylglycerol synthetase (n-C14:1) (EC 2.7.7.41), no gene assigned.
- Glycerol-3-phosphate + CDP-1,2-ditetradec-7-enoylglycerol <=> CMP + Phosphatidylglycerophosphate ditetradec-7-enoyl in the cytosol. Phosphatidylglycerol synthase (n-C14:1) (EC 2.7.8.5), no gene assigned.
- H2O + Phosphatidylglycerophosphate ditetradec-7-enoyl => Phosphate + H+ + Phosphatidylglycerol ditetradec-7-enoyl in the cytosol. phosphatidylglycerol phosphate phosphatase (n-C14:1) (EC 3.1.3.27), no gene assigned.
- CTP + 1,2-dihexadecanoyl-sn-glycerol 3-phosphate <=> PPi + CDP-1,2-dihexadecanoylglycerol in the cytosol. CDP-diacylglycerol synthetase (n-C16:0) (EC 2.7.7.41), no gene assigned.
- Glycerol-3-phosphate + CDP-1,2-dihexadecanoylglycerol => CMP + Phosphatidylglycerophosphate dihexadecanoyl in the cytosol. Phosphatidylglycerol synthase (n-C16:0) (EC 2.7.8.5), no gene assigned.
- H2O + Phosphatidylglycerophosphate dihexadecanoyl => Phosphate + H+ + Phosphatidylglycerol dihexadecanoyl in the cytosol. phosphatidylglycerol phosphate phosphatase (n-C16:0) (EC 3.1.3.27), no gene assigned.
- CTP + 1,2-dihexadec-9-enoyl-sn-glycerol 3-phosphate <=> PPi + CDP-1,2-dihexadec-9-enoylglycerol in the cytosol. CDP-diacylglycerol synthetase (n-C16:1) (EC 2.7.7.41), no gene assigned.
- Glycerol-3-phosphate + CDP-1,2-dihexadec-9-enoylglycerol <=> CMP + Phosphatidylglycerophosphate dihexadec-9-enoyl in the cytosol. Phosphatidylglycerol synthase (n-C16:1) (EC 2.7.8.5), no gene assigned.
- H2O + Phosphatidylglycerophosphate dihexadec-9-enoyl => Phosphate + H+ + Phosphatidylglycerol dihexadec-9-enoyl in the cytosol. phosphatidylglycerol phosphate phosphatase (n-C16:1) (EC 3.1.3.27), no gene assigned.
- 2 S-Adenosyl-L-methionine + Phosphatidylglycerol dihexadec-9-enoyl => 2 S-Adenosyl-homocysteine + 2 H+ + cyclopropane phosphatidylglycerol dihexadec-9,10-cyclo-anoyl in the cytosol. cyclopropane fatty acid synthase (Phosphatidylglycerol, n-C16:0) (EC 2.1.1.79), no gene assigned.
- S-Adenosyl-L-methionine + Cobalt-precorrin 2 <=> S-Adenosyl-homocysteine + H+ + Cobalt-precorrin 3 in the cytosol. S-adenosyl-L-methionine:cobalt-factor-II C20-methyltransferase (EC 2.1.1.151), no gene assigned.
- 2 S-Adenosyl-L-methionine + UroporphyrinogenIII <=> 2 S-Adenosyl-homocysteine + 4 H+ + Sirohydrochlorin in the cytosol. uroporphyrinogen methyltransferase (EC 2.1.1.107), no gene assigned.
- Fe2+ + Sirohydrochlorin <=> 2 H+ + Siroheme in the cytosol. sirohydrochlorin ferrochelatase, no gene assigned.
- CTP + 1,2-dioctadecanoyl-sn-glycerol 3-phosphate <=> PPi + CDP-1,2-dioctadecanoylglycerol in the cytosol. CDP-diacylglycerol synthetase (n-C18:0) (EC 2.7.7.41), no gene assigned.
- Glycerol-3-phosphate + CDP-1,2-dioctadecanoylglycerol <=> CMP + Phosphatidylglycerophosphate dioctadecanoyl in the cytosol. Phosphatidylglycerol synthase (n-C18:0) (EC 2.7.8.5), no gene assigned.
- H2O + Phosphatidylglycerophosphate dioctadecanoyl => Phosphate + H+ + Phosphatidylglycerol dioctadecanoyl in the cytosol. phosphatidylglycerol phosphate phosphatase (n-C18:0) (EC 3.1.3.27), no gene assigned.
- CTP + 1,2-dioctadec-11-enoyl-sn-glycerol 3-phosphate <=> PPi + CDP-1,2-dioctadec-11-enoylglycerol in the cytosol. CDP-diacylglycerol synthetase (n-C18:1) (EC 2.7.7.41), no gene assigned.
- Glycerol-3-phosphate + CDP-1,2-dioctadec-11-enoylglycerol <=> CMP + Phosphatidylglycerophosphate dioctadec-11-enoyl in the cytosol. Phosphatidylglycerol synthase (n-C18:1) (EC 2.7.8.5), no gene assigned.
- H2O + Phosphatidylglycerophosphate dioctadec-11-enoyl => Phosphate + H+ + Phosphatidylglycerol dioctadec-11-enoyl in the cytosol. phosphatidylglycerol phosphate phosphatase (n-C18:1) (EC 3.1.3.27), no gene assigned.
- 2 S-Adenosyl-L-methionine + Phosphatidylglycerol dioctadec-11-enoyl => 2 S-Adenosyl-homocysteine + 2 H+ + cyclopropane phosphatidylglycerol dioctadec-11,12-cyclo-anoyl in the cytosol. cyclopropane fatty acid synthase (Phosphatidylglycerol, n-C18:0) (EC 2.1.1.79), no gene assigned.
- CTP + flavodoxin (reduced) <=> H2O + dCTP + flavodoxin (oxidized) in the cytosol. ribonucleoside-triphosphate reductase (CTP) (flavodoxin), no gene assigned.
- NADPH + H+ + flavodoxin (oxidized) <=> NADP + flavodoxin (reduced) in the cytosol. flavodoxin reductase (NADPH) (EC 1.18.1.2), no gene assigned.
- ATP + flavodoxin (reduced) <=> H2O + dATP + flavodoxin (oxidized) in the cytosol. ribonucleoside-triphosphate reductase (ATP) (flavodoxin), no gene assigned.
- H+ + dATP + 3-Phosphoglycerate <=> dADP + 1,3-Bisphospho-D-glycerate in the cytosol. rxn90003 (EC 2.7.2.3), no gene assigned.
- H+ + 3-Phosphoglycerate + dGTP <=> 1,3-Bisphospho-D-glycerate + dGDP in the cytosol. rxn90002 (EC 2.7.2.3), no gene assigned.
- CTP + L-Cysteine + 4-phosphopantothenate => Phosphate + H+ + CDP + (R)-4'-Phosphopantothenoyl-L-cysteine in the cytosol. phosphopantothenate-cysteine ligase (EC 6.3.2.5), no gene assigned.
- CTP + 1,2-diisoheptadecanoyl-sn-glycerol 3-phosphate <=> PPi + CDP-1,2-diisoheptadecanoylglycerol in the cytosol. isoheptadecanoyl-phosphatidate cytidylyltransferase (EC 2.7.7.41), no gene assigned.
- Glycerol-3-phosphate + CDP-1,2-diisoheptadecanoylglycerol => CMP + Diisoheptadecanoylphosphatidylglycerophosphate in the cytosol. isoheptadecanoyl-CDPdiacylglycerol:sn-glycerol-3-phosphate 3-phosphatidyltransferase (EC 2.7.8.5), no gene assigned.
- H2O + Diisoheptadecanoylphosphatidylglycerophosphate => Phosphate + H+ + Diisoheptadecanoylphosphatidylglycerol in the cytosol. isoheptadecanoyl-Phosphatidylglycerophosphate phosphohydrolase (EC 3.1.3.27), no gene assigned.
- CTP + 1,2-dianteisoheptadecanoyl-sn-glycerol 3-phosphate <=> PPi + CDP-1,2-dianteisoheptadecanoylglycerol in the cytosol. anteisoheptadecanoyl-phosphatidate cytidylyltransferase (EC 2.7.7.41), no gene assigned.
- Glycerol-3-phosphate + CDP-1,2-dianteisoheptadecanoylglycerol => CMP + Dianteisoheptadecanoylphosphatidylglycerophosphate in the cytosol. anteisoheptadecanoyl-CDPdiacylglycerol:sn-glycerol-3-phosphate 3-phosphatidyltransferase (EC 2.7.8.5), no gene assigned.
- H2O + Dianteisoheptadecanoylphosphatidylglycerophosphate => Phosphate + H+ + Dianteisoheptadecanoylphosphatidylglycerol in the cytosol. anteisoheptadecanoyl-Phosphatidylglycerophosphate phosphohydrolase (EC 3.1.3.27), no gene assigned.
- CTP + 1,2-diisotetradecanoyl-sn-glycerol 3-phosphate <=> PPi + CDP-1,2-diisotetradecanoylglycerol in the cytosol. isotetradecanoyl-phosphatidate cytidylyltransferase (EC 2.7.7.41), no gene assigned.
- Glycerol-3-phosphate + CDP-1,2-diisotetradecanoylglycerol => CMP + Diisotetradecanoylphosphatidylglycerophosphate in the cytosol. isotetradecanoyl-CDPdiacylglycerol:sn-glycerol-3-phosphate 3-phosphatidyltransferase (EC 2.7.8.5), no gene assigned.
- H2O + Diisotetradecanoylphosphatidylglycerophosphate => Phosphate + H+ + Diisotetradecanoylphosphatidylglycerol in the cytosol. isotetradecanoyl-Phosphatidylglycerophosphate phosphohydrolase (EC 3.1.3.27), no gene assigned.
- CTP + 1,2-diisopentadecanoyl-sn-glycerol 3-phosphate <=> PPi + CDP-1,2-diisopentadecanoylglycerol in the cytosol. isopentadecanoyl-phosphatidate cytidylyltransferase (EC 2.7.7.41), no gene assigned.
- Glycerol-3-phosphate + CDP-1,2-diisopentadecanoylglycerol => CMP + Diisopentadecanoylphosphatidylglycerophosphate in the cytosol. isopentadecanoyl-CDPdiacylglycerol:sn-glycerol-3-phosphate 3-phosphatidyltransferase (EC 2.7.8.5), no gene assigned.
- H2O + Diisopentadecanoylphosphatidylglycerophosphate => Phosphate + H+ + Diisopentadecanoylphosphatidylglycerol in the cytosol. isopentadecanoyl-Phosphatidylglycerophosphate phosphohydrolase (EC 3.1.3.27), no gene assigned.
- CTP + 1,2-dianteisopentadecanoyl-sn-glycerol 3-phosphate <=> PPi + CDP-1,2-dianteisopentadecanoylglycerol in the cytosol. anteisopentadecanoyl-phosphatidate cytidylyltransferase (EC 2.7.7.41), no gene assigned.
- Glycerol-3-phosphate + CDP-1,2-dianteisopentadecanoylglycerol => CMP + Dianteisopentadecanoylphosphatidylglycerophosphate in the cytosol. anteisopentadecanoyl-CDPdiacylglycerol:sn-glycerol-3-phosphate 3-phosphatidyltransferase (EC 2.7.8.5), no gene assigned.
- H2O + Dianteisopentadecanoylphosphatidylglycerophosphate => Phosphate + H+ + Dianteisopentadecanoylphosphatidylglycerol in the cytosol. anteisopentadecanoyl-Phosphatidylglycerophosphate phosphohydrolase (EC 3.1.3.27), no gene assigned.
- CTP + 1,2-diisohexadecanoyl-sn-glycerol 3-phosphate <=> PPi + CDP-1,2-diisohexadecanoylglycerol in the cytosol. isohexadecanoyl-phosphatidate cytidylyltransferase (EC 2.7.7.41), no gene assigned.
- Glycerol-3-phosphate + CDP-1,2-diisohexadecanoylglycerol => CMP + Diisohexadecanoylphosphatidylglycerophosphate in the cytosol. isohexadecanoyl-CDPdiacylglycerol:sn-glycerol-3-phosphate 3-phosphatidyltransferase (EC 2.7.8.5), no gene assigned.
- H2O + Diisohexadecanoylphosphatidylglycerophosphate => Phosphate + H+ + Diisohexadecanoylphosphatidylglycerol in the cytosol. isohexadecanoyl-Phosphatidylglycerophosphate phosphohydrolase (EC 3.1.3.27), no gene assigned.
- D-glucose-6-phosphate <=> D-fructose-6-phosphate in the cytosol. D-Glucose-6-phosphate ketol-isomerase (EC 5.3.1.9), no gene assigned.
- D-mannose-6-phosphate <=> D-fructose-6-phosphate in the cytosol. D-Mannose-6-phosphate ketol-isomerase (EC 5.3.1.8), no gene assigned.
- NADP + trans-1,2-Dihydrobenzene-1,2-diol => NADPH + H+ + Catechol in the cytosol. trans-1,2-dihydrobenzene-1,2-diol:NADP+ oxidoreductase (EC 1.3.1.20), no gene assigned.
- H2O + cellobiose 6-phoshate => D-Glucose + D-glucose-6-phosphate in the cytosol. 6-Phospho-beta-D-glucosyl-(1,4)-D-gluxose glucohydrolase (EC 3.2.1.86), no gene assigned.
- Maltose + Maltohexaose <=> D-Glucose + Maltoheptaose in the cytosol. Amylomaltase (maltohexaose) (EC 2.4.1.25), no gene assigned.
- ATP + D-Glucose => ADP + beta-D-Glucose 6-phosphate in the cytosol. Glucokinase (EC 2.7.1.2), no gene assigned.
- H2O + alpha-Methyl-D-glucoside <=> D-Glucose + Methanol in the cytosol. beta-glucosidase (methyl-alpha-D-glucoside) (EC 3.2.1.21), no gene assigned.
- H2O + beta-Methylglucoside <=> D-Glucose + Methanol in the cytosol. beta-glucosidase (EC 3.2.1.21), no gene assigned.
- H2O + Protein glutamate methyl ester <=> H+ + Methanol + Protein glutamate in the cytosol. Protein-L-glutamate-O4-methyl-ester acylhydrolase (EC 3.1.1.61), no gene assigned.
- S-Adenosyl-L-methionine + Protein glutamate => S-Adenosyl-homocysteine + Protein glutamate methyl ester in the cytosol. S-Adenosyl-L-methionine:protein-L-glutamate O-methyltransferase (EC 2.1.1.80), no gene assigned.
- H2O + Glycerophosphodiester => Alcohol + Glycerol-3-phosphate in the cytosol. Glycerophosphodiester glycerophosphohydrolase (EC 3.1.4.46), no gene assigned.
- H2O + Alcohol + R-S-S-R => 2 RSH + ROOH in the cytosol. thiol-containing-reductant:hydroperoxide oxidoreductase (EC 1.11.1.15), no gene assigned.
- 2 RSH + ROOH <=> H2O + ROH + R-S-S-R in the cytosol. thiol-containing-reductant:hydroperoxide oxidoreductase (EC 1.11.1.15), no gene assigned.
- Glycerol-3-phosphate + 0.1 Palmitoyl-CoA + 0.03 strcoa + 0.03 Myristoyl-CoA + 0.07 fa11coa + 0.17 fa12coa + 0.01 fa1coa + 0.2 fa3coa + 0.34 fa4coa + 0.05 fa6coa <=> CoA + 0.01 1ag3p_BS in the cytosol. G3POA_BS (EC 2.3.1.15), no gene assigned.
- Glycerol-3-phosphate + 0.1 Palmitoyl-CoA + 0.03 strcoa + 0.03 Myristoyl-CoA + 0.07 Iso-C17:0 CoA + 0.17 Anteiso-C17:0 CoA + 0.01 Iso-C14:0 CoA + 0.2 Iso-C15:0 CoA + 0.34 Anteiso-C15:0 CoA + 0.05 Iso-C16:0 CoA <=> CoA + 0.01 1ag3p_BS in the cytosol. glycerol-3-phosphate O-acyltransferase (EC 2.3.1.15), no gene assigned.
- Glycerol-3-phosphate + Dodecanoyl-ACP => ACP + 1-dodecanoyl-sn-glycerol 3-phosphate in the cytosol. glycerol-3-phosphate acyltransferase (C12:0) (EC 2.3.1.15), no gene assigned.
- CoA + Myristoyl-ACP <=> Myristoyl-CoA + ACP in the cytosol. tetradecanoyl-ACP:[acyl-carrier-protein] transferase (EC 2.3.1.1), no gene assigned.
- Glycerol-3-phosphate + Myristoyl-CoA => CoA + 1-tetradecanoyl-sn-glycerol 3-phosphate in the cytosol. myristoyl-glycerol-3-phosphate O-acyltransferase (EC 2.3.1.15), no gene assigned.
- Myristoyl-ACP + 1-tetradecanoyl-sn-glycerol 3-phosphate => ACP + 1,2-ditetradecanoyl-sn-glycerol 3-phosphate in the cytosol. 1-tetradecanoyl-sn-glycerol 3-phosphate O-acyltransferase (n-C14:0) (EC 2.3.1.51), no gene assigned.
- Tetradecenoyl-ACP + 1-tetradec-7-enoyl-sn-glycerol 3-phosphate <=> ACP + 1,2-ditetradec-7-enoyl-sn-glycerol 3-phosphate in the cytosol. 1-tetradec-7-enoyl-sn-glycerol 3-phosphate O-acyltransferase (n-C14:1) (EC 2.3.1.51), no gene assigned.
- Octadecenoyl-ACP + 1-octadec-11-enoyl-sn-glycerol 3-phosphate <=> ACP + 1,2-dioctadec-11-enoyl-sn-glycerol 3-phosphate in the cytosol. 1-octadec-7-enoyl-sn-glycerol 3-phosphate O-acyltransferase (n-C18:1) (EC 2.3.1.51), no gene assigned.
- Glycerol-3-phosphate + Tetradecenoyl-ACP <=> ACP + 1-tetradec-7-enoyl-sn-glycerol 3-phosphate in the cytosol. glycerol-3-phosphate acyltransferase (C14:1) (EC 2.3.1.15), no gene assigned.
- Glycerol-3-phosphate + Octadecenoyl-ACP <=> ACP + 1-octadec-11-enoyl-sn-glycerol 3-phosphate in the cytosol. glycerol-3-phosphate acyltransferase (C18:1) (EC 2.3.1.15), no gene assigned.
- H2O + 1-octadec-11-enoyl-sn-glycerol 3-phosphate => H+ + Glycerol-3-phosphate + octadecenoate in the cytosol. Lysophospholipase L1 (2-acylglycerophosphotidate, n-C18:1) (periplasm) (EC 3.1.1.5), no gene assigned.
- Glycerol-3-phosphate + Myristoyl-ACP => ACP + 1-tetradecanoyl-sn-glycerol 3-phosphate in the cytosol. glycerol-3-phosphate acyltransferase (C14:0) (EC 2.3.1.15), no gene assigned.
- H2O + 1-tetradecanoyl-sn-glycerol 3-phosphate => H+ + Glycerol-3-phosphate + Myristic acid in the cytosol. Lysophospholipase L1 (2-acylglycerophosphotidate, n-C14:0) (periplasm) (EC 3.1.1.5), no gene assigned.
- Glycerol-3-phosphate + Palmitoyl-ACP => ACP + 1-hexadecanoyl-sn-glycerol 3-phosphate in the cytosol. glycerol-3-phosphate acyltransferase (C16:0) (EC 2.3.1.15), no gene assigned.
- Palmitoyl-ACP + 1-hexadecanoyl-sn-glycerol 3-phosphate => ACP + 1,2-dihexadecanoyl-sn-glycerol 3-phosphate in the cytosol. 1-hexadecanoyl-sn-glycerol 3-phosphate O-acyltransferase (n-C16:0) (EC 2.3.1.51), no gene assigned.
- H2O + 1,2-dihexadecanoyl-sn-glycerol 3-phosphate => Phosphate + H+ + 1,2-Diacyl-sn-glycerol dihexadecanoyl in the cytosol. Phosphatidate phosphatase (n-C16:0) (EC 3.1.3.4), no gene assigned.
- ATP + 1,2-Diacyl-sn-glycerol dihexadecanoyl => ADP + 1,2-dihexadecanoyl-sn-glycerol 3-phosphate in the cytosol. diacylglycerol kinase (n-C16:0) (EC 2.7.1.107), no gene assigned.
- H2O + 1-hexadecanoyl-sn-glycerol 3-phosphate => H+ + Glycerol-3-phosphate + Palmitate in the cytosol. Lysophospholipase L1 (2-acylglycerophosphotidate, n-C16:0) (periplasm) (EC 3.1.1.5), no gene assigned.
- Glycerol-3-phosphate + Hexadecenoyl-ACP => ACP + 1-hexadec-9-enoyl-sn-glycerol 3-phosphate in the cytosol. glycerol-3-phosphate acyltransferase (C16:1) (EC 2.3.1.15), no gene assigned.
- Hexadecenoyl-ACP + 1-hexadec-9-enoyl-sn-glycerol 3-phosphate => ACP + 1,2-dihexadec-9-enoyl-sn-glycerol 3-phosphate in the cytosol. 1-hexadec-7-enoyl-sn-glycerol 3-phosphate O-acyltransferase (n-C16:1) (EC 2.3.1.51), no gene assigned.
- H2O + 1,2-dihexadec-9-enoyl-sn-glycerol 3-phosphate => Phosphate + H+ + 1,2-Diacyl-sn-glycerol dihexadec-9-enoyl in the cytosol. Phosphatidate phosphatase (n-C16:1) (EC 3.1.3.4), no gene assigned.
- ATP + 1,2-Diacyl-sn-glycerol dihexadec-9-enoyl => ADP + 1,2-dihexadec-9-enoyl-sn-glycerol 3-phosphate in the cytosol. diacylglycerol kinase (n-C16:1) (EC 2.7.1.107), no gene assigned.
- H2O + 1-hexadec-9-enoyl-sn-glycerol 3-phosphate => H+ + Glycerol-3-phosphate + hexadecenoate in the cytosol. Lysophospholipase L1 (2-acylglycerophosphotidate, n-C16:1) (periplasm) (EC 3.1.1.5), no gene assigned.
- Glycerol-3-phosphate + Octadecanoyl-ACP => ACP + 1-octadecanoyl-sn-glycerol 3-phosphate in the cytosol. glycerol-3-phosphate acyltransferase (C18:0) (EC 2.3.1.15), no gene assigned.
- Octadecanoyl-ACP + 1-octadecanoyl-sn-glycerol 3-phosphate => ACP + 1,2-dioctadecanoyl-sn-glycerol 3-phosphate in the cytosol. 1-octadecanoyl-sn-glycerol 3-phosphate O-acyltransferase (n-C18:0) (EC 2.3.1.51), no gene assigned.
- H2O + 1,2-dioctadecanoyl-sn-glycerol 3-phosphate => Phosphate + H+ + 1,2-Diacyl-sn-glycerol dioctadecanoyl in the cytosol. Phosphatidate phosphatase (n-C18:0) (EC 3.1.3.4), no gene assigned.